Path2Models BMID000000141118: Pyruvate metabolism
Organism: Rhodoferax ferrireducens (strain DSM 15236 / ATCC BAA-621 / T118)
47 reactions and 114 genes.
The model assigns no subsystems; reactions are grouped by the KEGG pathway of their KEGG reaction, so a group may be only a fragment of its pathway. Arrows are two-way because the pipeline did not curate directions.

1. Acetyl-CoA:acetyl-CoA C-acetyltransferase, EC 2.3.1.16, 2.3.1.9
   CoA + acetoacetyl-CoA(4-) ⇌ 2 acetyl-CoA(4-)  (intracellular)
   Genes: Rfer_0226 or Rfer_0272 or Rfer_1000 or Rfer_1871 or Rfer_2273 or Rfer_2385 or Rfer_2561 or Rfer_2753 or Rfer_3283 or Rfer_3839

2. acetyl-CoA:enzyme N6-(dihydrolipoyl)lysine S-acetyltransferase, EC 2.3.1.12
   dihydrolipoylprotein + acetyl-CoA(4-) ⇌ CoA + [Dihydrolipoyllysine-residue acetyltransferase] S-acetyldihydrolipoyllysine  (intracellular)
   Genes: Rfer_0385 or Rfer_2213 or Rfer_0181 or Rfer_0386 or Rfer_0387 or Rfer_2212 or Rfer_2214 or Rfer_2319 or Rfer_3650 or Rfer_3965 or Rfer_3966 or Rfer_2185 or Rfer_2186 or Rfer_2187

3. R03270, EC 1.2.4.1
   H(+) + [Dihydrolipoyllysine-residue acetyltransferase] S-acetyldihydrolipoyllysine + Thiamine diphosphate ⇌ 2-Hydroxyethyl-ThPP + Enzyme N6-(lipoyl)lysine  (intracellular)
   Genes: Rfer_0386 or Rfer_0387 or Rfer_2212 or Rfer_3650 or Rfer_3965 or Rfer_3966 or Rfer_0181 or Rfer_0385 or Rfer_2213 or Rfer_2214 or Rfer_2319 or Rfer_2185 or Rfer_2186 or Rfer_2187

4. pyruvate:thiamin diphosphate acetaldehydetransferase (decarboxylating), EC 1.2.4.1, 2.2.1.6, 4.1.1.1
   H(+) + H(+) + pyruvate + Thiamine diphosphate ⇌ CO(2) + 2-Hydroxyethyl-ThPP  (intracellular)
   Genes: Rfer_0386 or Rfer_0387 or Rfer_2212 or Rfer_3650 or Rfer_3965 or Rfer_3966 or Rfer_0882 or Rfer_2478 or Rfer_3322 or Rfer_3323 or Rfer_3509 or Rfer_0181 or Rfer_0385 or Rfer_2213 or Rfer_2214 or Rfer_2319 or Rfer_2185 or Rfer_2186 or Rfer_2187 or MetaCyc_GHU9_2234_MONOMER or MetaCyc_GHU9_389_MONOMER or MetaCyc_GHU9_3698_MONOMER or MetaCyc_GHU9_4022_MONOMER

5. pyruvate:ferredoxin 2-oxidoreductase (CoA-acetylating), EC 1.2.7.-, 1.2.7.1
   H(+) + CO(2) + reduced ferredoxin + acetyl-CoA(4-) ⇌ CoA + oxidized ferredoxin + pyruvate  (intracellular)
   Genes: Rfer_2185 or Rfer_2186 or Rfer_2187 or Rfer_0181 or Rfer_0385 or Rfer_0386 or Rfer_0387 or Rfer_2212 or Rfer_2213 or Rfer_2214 or Rfer_2319 or Rfer_3650 or Rfer_3965 or Rfer_3966 or Rfer_3209 or MetaCyc_GHU9_2209_MONOMER

6. ATP:pyruvate 2-O-phosphotransferase, EC 2.7.1.40
   pyruvate + ATP ⇌ H(+) + ADP + phosphoenolpyruvate  (intracellular)
   Genes: Rfer_0205 or Rfer_2311 or Rfer_2191 or MetaCyc_GHU9_205_MONOMER

7. phosphate:oxaloacetate carboxy-lyase (adding phosphate;phosphoenolpyruvate-forming), EC 4.1.1.31
   H(+) + oxaloacetate + phosphate ⇌ CO(2) + H2O + phosphoenolpyruvate  (intracellular)
   Genes: Rfer_1714

8. (S)-Malate:NADP+ oxidoreductase(oxaloacetate-decarboxylating), EC 1.1.1.38, 1.1.1.39, 1.1.1.40, 4.1.1.3
   CO(2) + pyruvate + NADPH ⇌ NADP(+) + (S)-malate  (intracellular)
   Genes: Rfer_0093 or Rfer_1424 or MetaCyc_GHU9_1431_MONOMER

9. (S)-malate hydro-lyase (fumarate-forming), EC 4.2.1.2
   H2O + fumarate(2-) ⇌ (S)-malate  (intracellular)
   Genes: Rfer_2365 or Rfer_2583 or MetaCyc_GHU9_2390_MONOMER

10. (S)-malate:NAD+ oxidoreductase, EC 1.1.1.299, 1.1.1.37, 1.1.1.38
   H(+) + NADH(2-) + oxaloacetate ⇌ NAD(+) + (S)-malate  (intracellular)
   Genes: Rfer_1803 or Rfer_2403 or MetaCyc_GHU9_1822_MONOMER or MetaCyc_GHU9_2429_MONOMER

11. acetyl-CoA:glyoxylate C-acetyltransferase (thioester-hydrolysing, carboxymethyl-forming), EC 2.3.3.9, 4.1.3.2
   H2O + acetyl-CoA(4-) + glyoxylate ⇌ H(+) + CoA + (S)-malate  (intracellular)
   Genes: Rfer_3581 or MetaCyc_GHU9_3624_MONOMER

12. (S)-malate:NAD+ oxidoreductase (decarboxylating), EC 1.1.1.38, 1.1.1.39, 1.1.1.40, 4.1.1.3
   NAD(+) + (S)-malate ⇌ NADH(2-) + CO(2) + pyruvate  (intracellular)
   Genes: Rfer_0093 or Rfer_1424 or MetaCyc_GHU9_1431_MONOMER or MetaCyc_GHU9_93_MONOMER

13. ATP:oxaloacetate carboxy-lyase (transphosphorylating;phosphoenolpyruvate-forming), EC 4.1.1.49
   CO(2) + ADP + phosphoenolpyruvate ⇌ ATP + oxaloacetate  (intracellular)
   Genes: Rfer_1714

14. (S)-Lactate:oxaloacetate oxidoreductase, EC 1.1.99.7
   pyruvate + (S)-malate ⇌ (S)-lactate + oxaloacetate  (intracellular)
   Genes: Rfer_2351

15. (S)-Lactate:ferricytochrome-c 2-oxidoreductase, EC 1.1.2.3
   2 H(+) + pyruvate + 2 ferrocytochrome c ⇌ (S)-lactate + 2 ferricytochrome c  (intracellular)
   Genes: Rfer_2351

16. (R)-Lactate:ferricytochrome-c 2-oxidoreductase, EC 1.1.2.4
   2 H(+) + pyruvate + 2 ferrocytochrome c ⇌ 2 ferricytochrome c + (R)-lactate  (intracellular)
   Genes: Rfer_1477

17. (R)-S-Lactoylglutathione hydrolase, EC 3.1.2.6
   H(+) + (R)-lactate + glutathione ⇌ (R)-S-lactoylglutathionate(1-) + H2O  (intracellular)
   Genes: Rfer_1462 or MetaCyc_GHU9_1471_MONOMER

18. (R)-S-Lactoylglutathione methylglyoxal-lyase (isomerizing), EC 4.4.1.5
   methylglyoxal + glutathione ⇌ (R)-S-lactoylglutathionate(1-)  (intracellular)
   Genes: Rfer_2552 or Rfer_2801 or MetaCyc_GHU9_2834_MONOMER or MetaCyc_GHU9_2581_MONOMER

19. (R)-Lactate:NAD+ oxidoreductase, EC 1.1.1.28
   H(+) + NADH(2-) + pyruvate ⇌ (R)-lactate + NAD(+)  (intracellular)

20. Acetaldehyde:NAD+ oxidoreductase, EC 1.17.1.4, 1.2.1.18, 1.2.1.19, 1.2.1.21, 1.2.1.22, 1.2.1.24, 1.2.1.28, 1.2.1.3, 1.2.1.31, 1.2.1.32, 1.2.1.36, 1.2.1.39, 1.2.1.41, 1.2.1.46, 1.2.1.47, 1.2.1.48, 1.2.1.5, 1.2.1.69, 1.2.1.8, 1.5.1.12
   H2O + acetaldehyde + NAD(+) ⇌ 2 H(+) + NADH(2-) + acetate  (intracellular)
   Genes: Rfer_0452 or Rfer_0880 or Rfer_1025 or Rfer_2866 or Rfer_3228 or Rfer_3585 or MetaCyc_GHU9_48_MONOMER or MetaCyc_GHU9_218_MONOMER or MetaCyc_GHU9_454_MONOMER or MetaCyc_GHU9_883_MONOMER or MetaCyc_GHU9_1028_MONOMER or MetaCyc_GHU9_2902_MONOMER or MetaCyc_GHU9_3268_MONOMER

21. ATP:acetate phosphotransferase, EC 2.7.2.1, 2.7.2.15
   acetyl phosphate(2-) + ADP ⇌ acetate + ATP  (intracellular)
   Genes: Rfer_2975 or MetaCyc_GHU9_3012_MONOMER

22. Acetyl-CoA hydrolase, EC 3.1.2.1
   H2O + acetyl-CoA(4-) ⇌ H(+) + CoA + acetate  (intracellular)
   Genes: Rfer_1216 or MetaCyc_GHU9_719_MONOMER or MetaCyc_GHU9_2291_MONOMER or MetaCyc_GHU9_1219_MONOMER

23. Acetyl-CoA:propanoate CoA-transferase, EC 2.8.3.1
   acetate + propionyl-CoA(4-) ⇌ acetyl-CoA(4-) + propionate  (intracellular)
   Genes: Rfer_0767

24. acetyl-CoA:3-methyl-2-oxobutanoate C-acetyltransferase (thioester-hydrolysing, carboxymethyl-forming), EC 2.3.3.13, 4.1.3.12
   H2O + acetyl-CoA(4-) + 3-methyl-2-oxobutanoate ⇌ H(+) + CoA + (2S)-2-isopropylmalate(2-)  (intracellular)
   Genes: Rfer_2345 or MetaCyc_GHU9_2369_MONOMER

25. acetaldehyde:NAD+ oxidoreductase (CoA-acetylating), EC 1.2.1.10
   H(+) + NADH(2-) + acetyl-CoA(4-) ⇌ CoA + acetaldehyde + NAD(+)  (intracellular)
   Genes: Rfer_0455 or MetaCyc_GHU9_48_MONOMER or MetaCyc_GHU9_218_MONOMER or MetaCyc_GHU9_454_MONOMER or MetaCyc_GHU9_883_MONOMER or MetaCyc_GHU9_1028_MONOMER or MetaCyc_GHU9_2902_MONOMER or MetaCyc_GHU9_3268_MONOMER or MetaCyc_GHU9_457_MONOMER

26. Acetaldehyde:NADP+ oxidoreductase, EC 1.2.1.3, 1.2.1.4, 1.2.1.5
   H2O + NADP(+) + acetaldehyde ⇌ 2 H(+) + acetate + NADPH  (intracellular)
   Genes: Rfer_0452 or Rfer_0880 or Rfer_1025 or Rfer_2866 or Rfer_3228 or Rfer_3585

27. ATP:acetate adenylyltransferase, EC 6.2.1.1
   H(+) + acetate + ATP ⇌ diphosphate(3-) + acetyl AMP  (intracellular)
   Genes: Rfer_0388 or Rfer_2581 or Rfer_2698

28. acetyl adenylate:CoA acetyltransferase, EC 6.2.1.1
   H(+) + AMP + acetyl-CoA(4-) ⇌ CoA + acetyl AMP  (intracellular)
   Genes: Rfer_0388 or Rfer_2581 or Rfer_2698

29. ATP:pyruvate,phosphate phosphotransferase, EC 2.7.9.1
   pyruvate + ATP + phosphate ⇌ H(+) + diphosphate(3-) + AMP + phosphoenolpyruvate  (intracellular)
   Genes: Rfer_0088 or MetaCyc_GHU9_88_MONOMER

30. ATP:pyruvate,water phosphotransferase, EC 2.7.9.2
   H2O + pyruvate + ATP ⇌ 2 H(+) + AMP + phosphoenolpyruvate + phosphate  (intracellular)
   Genes: Rfer_2191 or Rfer_0205 or MetaCyc_GHU9_2213_MONOMER

31. NTP:pyruvate O2-phosphotransferase, EC 2.7.1.40
   pyruvate + ribonucleoside triphosphate ⇌ ribonucleoside diphosphate + phosphoenolpyruvate  (intracellular)
   Genes: Rfer_0205 or Rfer_2191

32. GTP:oxaloacetate carboxy-lyase (adding GTP;phosphoenolpyruvate-forming), EC 4.1.1.32
   H(+) + oxaloacetate + GTP ⇌ CO(2) + GDP(2-) + phosphoenolpyruvate  (intracellular)
   Genes: Rfer_1714

33. ITP:oxaloacetate carboxy-lyase (adding ITP; phosphoenolpyruvate-forming), EC 4.1.1.32, 4.1.1.49
   H(+) + CO(2) + phosphoenolpyruvate + IDP ⇌ ITP(3-) + oxaloacetate  (intracellular)
   Genes: Rfer_1714

34. (S)-malate:NADP+ oxidoreductase, EC 1.1.1.299, 1.1.1.82
   H(+) + oxaloacetate + NADPH ⇌ NADP(+) + (S)-malate  (intracellular)
   Genes: Rfer_1803 or Rfer_2403

35. oxaloacetate carboxy-lyase (pyruvate-forming), EC 1.1.1.38, 1.1.1.40, 4.1.1.-, 4.1.1.3
   H(+) + oxaloacetate ⇌ CO(2) + pyruvate  (intracellular)
   Genes: MetaCyc_GHU9_338_MONOMER

36. (S)-Lactate:NAD+ oxidoreductase, EC 1.1.1.27
   H(+) + NADH(2-) + pyruvate ⇌ (S)-lactate + NAD(+)  (intracellular)
   Genes: Rfer_2351

37. (S)-lactaldehyde:NAD+ oxidoreductase, EC 1.2.1.-, 1.2.1.21, 1.2.1.22
   H2O + (S)-lactaldehyde + NAD(+) ⇌ 2 H(+) + NADH(2-) + (S)-lactate  (intracellular)

38. enzyme N6-(dihydrolipoyl)lysine:NAD+ oxidoreductase, EC 1.8.1.4
   H(+) + NADH(2-) + Enzyme N6-(lipoyl)lysine ⇌ dihydrolipoylprotein + NAD(+)  (intracellular)
   Genes: Rfer_0181 or Rfer_2214 or Rfer_2319 or Rfer_2320 or Rfer_2321 or Rfer_2798 or Rfer_2799 or Rfer_3552 or Rfer_3553 or Rfer_3554 or Rfer_0385 or Rfer_0386 or Rfer_0387 or Rfer_2212 or Rfer_2213 or Rfer_3650 or Rfer_3965 or Rfer_3966 or Rfer_2185 or Rfer_2186 or Rfer_2187

39. (R)-Lactaldehyde:NAD+ oxidoreductase, EC 1.1.1.21, 1.1.1.78, 1.1.1.79
   H(+) + NADH(2-) + methylglyoxal ⇌ NAD(+) + (R)-lactaldehyde  (intracellular)
   Genes: Rfer_3829

40. Acetyl-CoA:formate C-acetyltransferase, EC 1.97.1.4, 2.3.1.54
   CoA + pyruvate ⇌ acetyl-CoA(4-) + formate  (intracellular)
   Genes: Rfer_0181 or Rfer_0385 or Rfer_0386 or Rfer_0387 or Rfer_2185 or Rfer_2186 or Rfer_2187 or Rfer_2212 or Rfer_2213 or Rfer_2214 or Rfer_2319 or Rfer_3650 or Rfer_3965 or Rfer_3966

41. acetyl-CoA:phosphate acetyltransferase, EC 2.3.1.8
   CoA + acetyl phosphate(2-) ⇌ acetyl-CoA(4-) + phosphate  (intracellular)
   Genes: Rfer_0262 or Rfer_2974 or MetaCyc_GHU9_263_MONOMER

42. Acetyl-CoA:carbon-dioxide ligase (ADP-forming), EC 6.4.1.2
   H(+) + malonyl-CoA(5-) + ADP + phosphate ⇌ acetyl-CoA(4-) + ATP + bicarbonate  (intracellular)
   Genes: Rfer_1351 or Rfer_1786 or Rfer_3352 or Rfer_3353 or Rfer_0868

43. Pyruvate:carbon-dioxide ligase (ADP-forming), EC 6.4.1.1
   pyruvate + ATP + bicarbonate ⇌ H(+) + oxaloacetate + ADP + phosphate  (intracellular)

44. Acetate:CoA ligase (ADP-forming), EC 6.2.1.13
   CoA + acetate + ATP ⇌ acetyl-CoA(4-) + ADP + phosphate  (intracellular)
   Genes: Rfer_0388 or Rfer_2581 or Rfer_2698 or MetaCyc_GHU9_2377_MONOMER

45. diphosphate:acetate phosphotransferase, EC 2.7.2.12
   acetyl phosphate(2-) + phosphate ⇌ diphosphate(3-) + acetate  (intracellular)
   Genes: Rfer_2975

46. Acetyl phosphate phosphohydrolase, EC 3.6.1.7
   H2O + acetyl phosphate(2-) ⇌ H(+) + acetate + phosphate  (intracellular)
   Genes: Rfer_1453

47. Succinate:ubiquinone oxidoreductase, EC 1.3.5.1
   succinate(2-) + Ubiquinone ⇌ Ubiquinol + fumarate(2-)  (intracellular)
   Genes: Rfer_1798 or Rfer_1799 or Rfer_1800 or Rfer_1801